AGORA 1.03 Clostridium botulinum Bf: Alanine and aspartate metabolism
Organism: Clostridium botulinum Bf
12 reactions and 24 genes.

1. Alanine glyoxylate aminotransferase (irreversible) (AGTi), EC 2.6.1.44
   L-alanine + glyoxylate -> Glycine + pyruvate  (cytosol)
   Genes: g.1519.peg.3174 or g.1519.peg.369

2. Alanine dehydrogenase (EC 1.4.1.1) (ALAD_R)
   L-alanine + Water + Nicotinamide adenine dinucleotide <-> proton + Nicotinamide adenine dinucleotide - reduced + Ammonium + pyruvate  (cytosol)
   Genes: g.1519.peg.1587

3. Alanine Racemase (ALAR), EC 5.1.1.1
   L-alanine <-> D-alanine  (cytosol)
   Genes: 445336.4.peg.3432 or 445336.4.peg.711

4. D-alanine--D-alanine ligase (EC 6.3.2.4) (ALAALA)
   2 D-alanine + ATP -> ADP + D-Alanyl-D-alanine + proton + hydrogenphosphate  (cytosol)
   Genes: unknown gene

5. N-Acetyl-L-Aspartate Amidohydrolase (NACASPAH), EC 3.5.1.14, 3.5.1.15
   N-acetyl-L-aspartate(2-) + Water -> acetate + L-aspartate(1-)  (cytosol)
   Genes: g.1519.peg.238

6. argininosuccinate synthase, reversible (ARGSSr)
   L-aspartate(1-) + ATP + L-citrulline <-> AMP + N(omega)-(L-Arginino)succinate + proton + Diphosphate  (cytosol)
   Genes: 445336.4.peg.2000

7. Argininosuccinate Lyase (ARGSL), EC 4.3.2.1
   N(omega)-(L-Arginino)succinate <-> L-argininium(1+) + Fumarate  (cytosol)
   Genes: 445336.4.peg.2001

8. Asparagine Synthase (Glutamine-Hydrolysing) (ASNS1), EC 6.3.5.4
   L-aspartate(1-) + ATP + L-glutamine + Water -> AMP + L-asparagine + L-glutamate(1-) + proton + Diphosphate  (cytosol)
   Genes: 445336.4.peg.1960

9. L-Asparagine Amidohydrolase / Cyanoamino Acid Metabolism / Nitrogen Metabolism Ec:3.5.1.1 Ec:3.5.1.38 (r0127)
   L-asparagine + Water -> L-aspartate(1-) + Ammonium  (cytosol)
   Genes: 445336.4.peg.1357

10. asparagine synthetase (ASNS2), EC 6.3.1.1, 6.3.5.4
   L-aspartate(1-) + ATP + Ammonium -> AMP + L-asparagine + proton + Diphosphate  (cytosol)
   Genes: 445336.4.peg.1193

11. L-aspartase (ASPT), EC 4.3.1.1
   L-aspartate(1-) -> Fumarate + Ammonium  (cytosol)
   Genes: 445336.4.peg.3355 or 445336.4.peg.3450 or 445336.4.peg.792

12. Aspartate Transaminase (ASPTA), EC 2.6.1.1
   2-Oxoglutarate + L-aspartate(1-) <-> L-glutamate(1-) + Oxaloacetate  (cytosol)
   Genes: 445336.4.peg.111 or 445336.4.peg.1619 or 445336.4.peg.1682 or 445336.4.peg.2576 or 445336.4.peg.2748 or 445336.4.peg.2829 or 445336.4.peg.3601 or 445336.4.peg.3734 or 445336.4.peg.3736 or 445336.4.peg.530

Genes: g.1519.peg.3174, g.1519.peg.369, g.1519.peg.1587, 445336.4.peg.3432, 445336.4.peg.711, 445336.4.peg.2001, 445336.4.peg.2000, 445336.4.peg.1960, 445336.4.peg.1193, 445336.4.peg.3355, 445336.4.peg.3450, 445336.4.peg.792, 445336.4.peg.111, 445336.4.peg.1619, 445336.4.peg.1682, 445336.4.peg.2576, 445336.4.peg.2748, 445336.4.peg.2829, 445336.4.peg.3601, 445336.4.peg.3734, 445336.4.peg.3736, 445336.4.peg.530, g.1519.peg.238, 445336.4.peg.1357